AGORA2 Streptococcus pneumoniae GA49542: Pyruvate metabolism
Organism: Streptococcus pneumoniae GA49542
15 reactions and 18 genes.

reaction | equation | compartment | EC | gene rule | PMID
ACALD: acetaldehyde dehydrogenase (acetylating) | Acetaldehyde + CoA + NAD+ <=> Acetyl-CoA + H+ + NADH | cytosol | 1.2.1.10 | CN72_RS12970 | -
ACCOACL: Acetyl-CoA:carbon-dioxide ligase (ADP-forming) | Acetyl-CoA + Carboxybiotin-carboxyl-carrier protein => Holocarboxylase (biotin covalent bound to Lys residue of apoC) + Malonyl-CoA | cytosol | 6.4.1.2 | CN72_RS05210 and CN72_RS05215 | -
PTAr: phosphotransacetylase | Acetyl-CoA + phosphate <=> Acetyl phosphate + CoA | cytosol | 2.3.1.8 | CN72_RS08440 | -
ACKr: acetate kinase | Acetate + ATP <=> Acetyl phosphate + ADP | cytosol | 2.7.2.1 | CN72_RS13055 | -
ALCD19: alcohol dehydrogenase (glycerol) | D-Glyceraldehyde + H+ + NADH <=> Glycerol + NAD+ | cytosol | 1.1.1.1 | CN72_RS11975 or CN72_RS12970 or CN72_RS04640 | -
LCADi: Lactaldehyde Dehydrogenase | H2O + (S)-lactaldehyde + NAD+ => 2 H+ + L-lactate + NADH | cytosol | 1.2.1.22 | CN72_RS13695 | -
L_LACD: L-Lactate dehydrogenase, irreversible | 2 Ferricytochrome c + L-lactate => 2 Ferrocytochrome C + 2 H+ + Pyruvate | cytosol | - | CN72_RS08900 | -
PFL: pyruvate formate lyase | CoA + Pyruvate => Acetyl-CoA + Formate | cytosol | 2.3.1.54 | (CN72_RS05350 or CN72_RS04475) or (CN72_RS12675 or CN72_RS04445) | -
PYROX: pyruvate oxidase | H+ + O2 + phosphate + Pyruvate => Acetyl phosphate + CO2 + Hydrogen peroxide | cytosol | 1.2.3.3 | CN72_RS06560 | -
L_LACD2: L-Lactate dehydrogenase (ubiquinone) | L-lactate + Ubiquinone-8 => Pyruvate + Ubiquinol-8 | cytosol | 1.1.2.3 | CN72_RS08900 | -
L_LACD3: L-Lactate dehydrogenase (menaquinone) | L-lactate + Menaquinone 8 => Menaquinol 8 + Pyruvate | cytosol | 1.1.2.3 | CN72_RS08900 | -
PPCr: phosphoenolpyruvate carboxylase, reversible | H+ + Oxaloacetate + phosphate <=> CO2 + H2O + Phosphoenolpyruvate | cytosol | 4.1.1.31 | CN72_RS08285 | -
DHAPT: Dihydroxyacetone phosphotransferase | glycerone + Phosphoenolpyruvate => Dihydroxyacetone phosphate + Pyruvate | cytosol | 2.7.1.121 | CN72_RS08705 or CN72_RS08705 | -
GLYOX: Hydroxyacylglutathione Hydrolase | H2O + (R)-S-lactoylglutathionate(1-) => Reduced glutathione + H+ + D-lactate | cytosol | 3.1.2.6 | CN72_RS11030 | -
LGTHL: Lactoylglutathione Lyase | Reduced glutathione + methylglyoxal => (R)-S-lactoylglutathionate(1-) | cytosol | 4.4.1.5 | CN72_RS07700 | -

Genes: CN72_RS12970, CN72_RS05210, CN72_RS05215, CN72_RS13055, CN72_RS11975, CN72_RS04640, CN72_RS08705, CN72_RS11030, CN72_RS13695, CN72_RS07700, CN72_RS08900, CN72_RS05350, CN72_RS04475, CN72_RS12675, CN72_RS04445, CN72_RS08285, CN72_RS08440, CN72_RS06560